Glyoxylate and dicarboxylate metabolism in an organism or community that the file does not name
Subsystem of SRR9274690.asm1 (Gibbons-Lab/2021_microbiome_course_data), a genome-scale metabolic model of an organism or community that the file does not name. It holds 4 reactions and 4 genes.
The model file names no subsystems; reactions are grouped by the subsystem or pathway that their identifiers have in BiGG, VMH, KEGG or MetaCyc, so a group may be only a fragment of its pathway.

reaction | equation | compartment | EC | gene rule | PMID
2-dehydro-3-deoxy-phosphogluconate aldolase | 4 Hydroxy 2 oxoglutarate <-> Glyoxylate + Pyruvate | cytosol | 4.1.3.16, 4.1.3.42 | - | -
Glyoxylate oxidase | Glyoxylate + H2O + NAD+ -> 2 H+ + NADH + Oxalate | cytosol | - | k141_60_17 or k141_87_48 | -
Serine-glyoxilate aminotransferase | Glyoxylate + L-Serine <-> Glycine + Hydroxypyruvate | cytosol | 2.6.1.45 | - | -
(3R)-3-Hydroxybutanoyl-CoA hydro-lyase | (R)-3-Hydroxybutyryl-CoA <-> Crotonoyl-CoA + H2O | cytosol | 4.2.1.55 | k141_42_52 or k141_42_53 | -

Genes: k141_60_17, k141_87_48, k141_42_52, k141_42_53